AGORA 1.03 Yokenella regensburgei ATCC 43003: Inositol phosphate metabolism
Organism: Yokenella regensburgei ATCC 43003
8 reactions and 5 genes.

1. 2-Inosose dehydratase, EC 4.2.1.44
   2-Inosose -> D-2,3-Diketo 4-deoxy-epi-inositol + H2O  (cytosol)
   Genes: g.23117.CDS.307

2. D-2,3-Diketo 4-deoxy-epi-inositol dehydratase, EC 3.7.1
   D-2,3-Diketo 4-deoxy-epi-inositol + H2O -> 2-deoxy-5-keto-D-gluconic acid + H+  (cytosol)
   Genes: g.23117.CDS.55

3. 5-deoxy-glucuronate isomerase (EC 5.3.1.-)
   5-Deoxy glucuronic acid <-> 2-deoxy-5-keto-D-gluconic acid  (cytosol)
   Genes: g.23117.CDS.128

4. 2-Deoxy-5-Keto-D-gluconate kinase, EC 2.7.1.92
   ATP + 2-deoxy-5-keto-D-gluconic acid -> ADP + 6-phosphonato-5-dehydro-2-deoxy-D-gluconate(3-) + H+  (cytosol)
   Genes: g.23117.CDS.33 and g.23117.CDS.128

5. D-2,3-Dikety 4-deoxy-epi-inisitol dehydratase
   D-2,3-Diketo 4-deoxy-epi-inositol + H2O -> 5-Deoxy glucuronic acid + H+  (cytosol)
   Genes: g.23117.CDS.55

6. Myo-Inositol 1-Phosphatase, EC 3.1.3.25
   H2O + 1D-myo-inositol 1-phosphate(2-) -> myo-inositol + phosphate  (cytosol)
   Genes: g.23117.CDS.4014

7. Myo-Inositol 3-Phosphatase, EC 3.1.3.25
   H2O + 1D-myo-inositol 3-phosphate(2-) -> myo-inositol + phosphate  (cytosol)
   Genes: g.23117.CDS.4014

8. Myo-Inositol 4-Phosphatase, EC 3.1.3.25
   H2O + 1D-myo-inositol 4-phosphate(2-) -> myo-inositol + phosphate  (cytosol)
   Genes: g.23117.CDS.4014